A KEGG organism pathway
Organism: Sinorhizobium meliloti 2011 (Prokaryotes > Bacteria > Alphaproteobacteria > Sinorhizobium)
Genes are placed on KEGG's reference pathway by orthology. The organism may not use every step.

[Reactions]
* Urea => CO2. Urea + H2O <=> CO2 + 2 Ammonia (R00131, EC 3.5.1.5). Catalysed by urease subunit alpha: ureC (SM2011_c01837); urease subunit beta: ureB (SM2011_c01939); urease subunit gamma: ureA (SM2011_c01941).
* Urea => HCO3-. Urea + 2 H2O <=> HCO3- + 2 Ammonia (R13420, EC 3.5.1.5). Catalysed by urease subunit alpha: ureC; urease subunit beta: ureB; urease subunit gamma: ureA.
* Biuret => Urea-1-carboxylate. Biuret + H2O <=> Urea-1-carboxylate + Ammonia (R05563, EC 3.5.1.84). Catalysed by biuret amidohydrolase: SM2011_c02412.

[Compounds on the reference map, across all species]
CO2; Urea; Urea-1-carboxylate; Cyanamide; Atrazine; Hydroxyatrazine; N-Isopropylammelide; Cyanuric acid; Biuret; Deisopropylatrazine; Deisopropylhydroxyatrazine; N-Ethylammelide; Deethylatrazine; Deisopropyldeethylatrazine; Ammeline; Ammelide; 2-Chloro-4-hydroxy-6-amino-1,3,5-triazine; Melamine; Cyromazine; N-Cyclopropylammeline; N-Cyclopropylammelide; 1-Carboxybiuret; Urea-1,3-dicarboxylate

This pathway is Atrazine degradation - Sinorhizobium meliloti 2011.
KEGG pathway smel00791
Class: Metabolism > Xenobiotics biodegradation and metabolism
